Starch and sucrose metabolism in Erysipelotrichaceae bacterium 5_2_54FAA
Subsystem of AGORA 1.03 Erysipelotrichaceae bacterium 5_2_54FAA, a genome-scale metabolic model of Erysipelotrichaceae bacterium 5_2_54FAA. It holds 12 reactions and 9 genes.

1. Amylomaltase (maltotriose) (AMALT1), EC 2.4.1.25
   Maltose + maltotriose -> D-glucose + Maltotetraose  (cytosol)
   Genes: 552396.3.peg.2351

2. beta-glucosidase (methyl-alpha-D-glucoside) (MADGBG)
   Water + alpha-Methyl-D-glucoside <-> D-glucose + methanol  (cytosol)
   Genes: 552396.3.peg.124 or 552396.3.peg.2090 or 552396.3.peg.38

3. beta-glucosidase (MBDGBG)
   Water + beta-Methylglucoside <-> D-glucose + methanol  (cytosol)
   Genes: 552396.3.peg.124 or 552396.3.peg.2090 or 552396.3.peg.38

4. Amylomaltase (maltotetraose) (AMALT2), EC 2.4.1.25
   Maltose + Maltotetraose -> D-glucose + maltopentaose  (cytosol)
   Genes: 552396.3.peg.2351

5. Amylomaltase (maltopentaose) (AMALT3), EC 2.4.1.25
   Maltose + maltopentaose -> D-glucose + Maltohexaose  (cytosol)
   Genes: 552396.3.peg.2351

6. Amylomaltase (maltohexaose) (AMALT4), EC 2.4.1.25
   Maltose + Maltohexaose -> D-glucose + maltoheptaose  (cytosol)
   Genes: 552396.3.peg.2351

7. 1,4-beta-D-Glucan glucohydrolase (BGLA), EC 3.2.1.21, 3.2.1.74
   cellobiose + Water -> 2 D-glucose  (cytosol)
   Genes: 552396.3.peg.124 or 552396.3.peg.2090 or 552396.3.peg.38

8. 1,4-beta-D-Glucan glucohydrolase, reversible (BGLAr)
   cellobiose + Water <-> 2 beta D-glucose  (cytosol)
   Genes: 552396.3.peg.124 or 552396.3.peg.2090 or 552396.3.peg.38

9. Alpha-Glucosidase (MALT), EC 3.2.1.20
   Water + Maltose -> 2 D-glucose  (cytosol)
   Genes: 552396.3.peg.600

10. maltose-6-phosphate hydrolase (MALT6PH)
   Water + Maltose 6-phosphate -> D-Glucose 6-phosphate + D-glucose  (cytosol)
   Genes: 552396.3.peg.1985

11. Glycogen phosphorylase (GLCP3)
   Glycogen + proton + hydrogenphosphate <-> D-Glucose 1-phosphate + glycogen(n-1)  (cytosol)
   Genes: 552396.3.peg.2352 or 552396.3.peg.663

12. Glycogen synthase ADPGlc (GLCS3)
   ADP alpha-D-glucoside(2-) + glycogen(n-1) <-> ADP + Glycogen  (cytosol)
   Genes: 552396.3.peg.574

Genes: 552396.3.peg.2351, 552396.3.peg.124, 552396.3.peg.2090, 552396.3.peg.38, 552396.3.peg.2352, 552396.3.peg.663, 552396.3.peg.574, 552396.3.peg.600, 552396.3.peg.1985